SRR9275541.asm1 (Gibbons-Lab/2021_microbiome_course_data): Murein Recycling
Organism: an organism or community that the file does not name
30 reactions and 15 genes.
The model file names no subsystems; reactions are grouped by the subsystem or pathway that their identifiers have in BiGG, VMH, KEGG or MetaCyc, so a group may be only a fragment of its pathway.

- D-Alanyl-D-alanine + H2O -> 2 D-Alanine in the cytosol. D-alanine-D-alanine dipeptidase (EC 3.4.13.22), encoded by k141_121_87.
- L-alanine-L-glutamate + H2O -> L-Alanine + L-Glutamate in the cytosol. L-alanyl-gamma-L-glutamate peptidase (EC 3.4.13.18), encoded by k141_67_33 or k141_79_247.
- H2O + Two disacharide linked murein units, pentapeptide crosslinked tetrapeptide (A2pm->D-ala) (middle of chain) -> Two linked disacharide pentapeptide and tetrapeptide murein units (uncrosslinked, middle of chain) in the periplasm. Murein D,D-endopeptidase (murein5px4p) (periplasm), encoded by k141_164_4 or k141_79_230.
- H2O + Three disacharide linked murein units (tetrapeptide crosslinked tetrapeptide (A2pm->D-ala) & tetrapeptide corsslinked tetrapeptide (A2pm->D-ala)) (middle of chain) -> Three disacharide linked murein units (tetrapeptide crosslinked tetrapeptide (A2pm->D-ala), one uncrosslinked tetrapaptide) (middle of chain) in the periplasm. Murein D,D-endopeptidase (murein4px4px4p) (periplasm), encoded by k141_164_4 or k141_79_230.
- Three disacharide linked murein units (tetrapeptide crosslinked tetrapeptide (A2pm->D-ala), one uncrosslinked tetrapaptide) (middle of chain) -> N-Acetyl-D-glucosamine(anhydrous)N-Acetylmuramyl-tetrapeptide + Two disacharide linked murein units, tetrapeptide corsslinked tetrapeptide (A2pm->D-ala) (middle of chain) in the periplasm. Murein lytic transglycosylase (murein4px4p4p) (periplasm), encoded by k141_199_36 or k141_67_18 or k141_79_233 or k141_9_65.
- N-Acetyl-D-glucosamine(anhydrous)N-Acetylmuramyl-tetrapeptide + H2O -> L-alanine-D-glutamate-meso-2,6-diaminoheptanedioate-D-alanine + N-Acetyl-D-glucosamine(anhydrous)N-Acetylmuramic acid in the periplasm. N-Acetyl-D-glucosamine(anhydrous)N-Acetylmuramyl-tetrapeptide amidase (periplasm), encoded by k141_116_62.
- L-alanine-D-glutamate-meso-2,6-diaminoheptanedioate-D-alanine + H2O -> L-alanine-D-glutamate-meso-2,6-diaminoheptanedioate + D-Alanine in the periplasm. Tetrapeptide L,D-carboxypeptidase (periplasm), encoded by k141_164_4.
- L-alanine-D-glutamate-meso-2,6-diaminoheptanedioate [periplasm] + ATP [cytosol] + H2O [cytosol] -> L-alanine-D-glutamate-meso-2,6-diaminoheptanedioate [cytosol] + ADP [cytosol] + H+ [cytosol] + Phosphate [cytosol]. Tripeptide (LalaDgluMdap) transport via ABC system (periplasm), no gene assigned.
- L-alanine-D-glutamate-meso-2,6-diaminoheptanedioate + ATP + UDP-N-acetylmuramate -> ADP + H+ + Phosphate + UDP-N-acetylmuramoyl-L-alanyl-D-gamma-glutamyl-meso-2,6-diaminopimelate in the cytosol. UDP-N-acetylmuramate:L-alanyl-gamma-D-glutamyl-meso-diaminopimelate ligase, encoded by k141_173_29.
- N-Acetyl-D-glucosamine(anhydrous)N-Acetylmuramic acid [periplasm] + H+ [periplasm] -> N-Acetyl-D-glucosamine(anhydrous)N-Acetylmuramic acid [cytosol] + H+ [cytosol]. GlcNAc-anhMurNAc transport in via proton symport (periplasm), encoded by k141_34_11.
- N-Acetyl-D-glucosamine(anhydrous)N-Acetylmuramic acid + H2O -> N-Acetyl-D-glucosamine + 1,6-anhydrous-N-Acetylmuramate in the cytosol. N-Acetyl-D-glucosamine(anhydrous)N-Acetylmuramyl beta -1,4-N-acetylglucosaminidase, no gene assigned.
- N-Acetyl-D-glucosamine + ATP -> N-Acetyl-D-glucosamine 6-phosphate + ADP + H+ in the cytosol. N-acetylglucosamine kinase (EC 2.7.1.59), no gene assigned.
- 1,6-anhydrous-N-Acetylmuramate + ATP + H2O -> N-acetylmuramate 6-phosphate + ADP + H+ in the cytosol. 1,6-anhydrous-N-Acetylmuramate kinase, no gene assigned.
- N-Acetyl-D-glucosamine(anhydrous)N-Acetylmuramyl-tetrapeptide + H2O -> D-Alanine + N-Acetyl-D-glucosamine(anhydrous)N-Acetylmuramyl-tripeptide in the periplasm. N-Acetyl-D-glucosamine(anhydrous)N-Acetylmuramyl-tetrapeptide L,D-carboxypeptidase (periplasmic), encoded by k141_164_4.
- N-Acetyl-D-glucosamine(anhydrous)N-Acetylmuramyl-tripeptide + H2O -> L-alanine-D-glutamate-meso-2,6-diaminoheptanedioate + N-Acetyl-D-glucosamine(anhydrous)N-Acetylmuramic acid in the periplasm. N-Acetyl-D-glucosamine(anhydrous)N-Acetylmuramyl-tripeptide amidase (periplasm), encoded by k141_116_62.
- N-Acetyl-D-glucosamine(anhydrous)N-Acetylmuramyl-tripeptide [periplasm] + H+ [periplasm] -> N-Acetyl-D-glucosamine(anhydrous)N-Acetylmuramyl-tripeptide [cytosol] + H+ [cytosol]. GlcNAc-anhMurNAc tripeptide transport in via proton symport (periplasm), encoded by k141_34_11.
- N-Acetyl-D-glucosamine(anhydrous)N-Acetylmuramyl-tripeptide + H2O -> L-alanine-D-glutamate-meso-2,6-diaminoheptanedioate + N-Acetyl-D-glucosamine(anhydrous)N-Acetylmuramic acid in the cytosol. N-Acetyl-D-glucosamine(anhydrous)N-Acetylmuramyl-tripeptide amidase, encoded by k141_116_62.
- N-Acetyl-D-glucosamine(anhydrous)N-Acetylmuramyl-tripeptide + H2O -> N-Acetyl-D-glucosamine + 1,6-anhydrous-N-Acetylmuramyl-tripeptide in the cytosol. N-Acetyl-D-glucosamine(anhydrous)N-Acetylmuramyl-tripeptide beta -1,4-N-acetylglucosaminidase, no gene assigned.
- 1,6-anhydrous-N-Acetylmuramyl-tripeptide + H2O -> L-alanine-D-glutamate-meso-2,6-diaminoheptanedioate + 1,6-anhydrous-N-Acetylmuramate in the cytosol. Anhydrous-N-Acetylmuramyl-tripeptide amidase, encoded by k141_116_62.
- N-Acetyl-D-glucosamine(anhydrous)N-Acetylmuramyl-tetrapeptide [periplasm] + H+ [periplasm] -> N-Acetyl-D-glucosamine(anhydrous)N-Acetylmuramyl-tetrapeptide [cytosol] + H+ [cytosol]. GlcNAc-anhMurNAc tetrapeptide transport in via proton symport (periplasm), encoded by k141_34_11.
- N-Acetyl-D-glucosamine(anhydrous)N-Acetylmuramyl-tetrapeptide + H2O -> L-alanine-D-glutamate-meso-2,6-diaminoheptanedioate-D-alanine + N-Acetyl-D-glucosamine(anhydrous)N-Acetylmuramic acid in the cytosol. N-Acetyl-D-glucosamine(anhydrous)N-Acetylmuramyl-tetrapeptide amidase, encoded by k141_116_62.
- L-alanine-D-glutamate-meso-2,6-diaminoheptanedioate-D-alanine + ATP + UDP-N-acetylmuramate -> ADP + H+ + Phosphate + UDP-N-acetylmuramoyl-L-alanyl-D-gamma-glutamyl-meso-2,6-diaminopimelate-D-alanine in the cytosol. UDP-N-acetylmuramate:L-alanyl-gamma-D-glutamyl-meso-diaminopimelate-D-alanine ligase, encoded by k141_173_29.
- H2O + UDP-N-acetylmuramoyl-L-alanyl-D-gamma-glutamyl-meso-2,6-diaminopimelate-D-alanine -> D-Alanine + UDP-N-acetylmuramoyl-L-alanyl-D-gamma-glutamyl-meso-2,6-diaminopimelate in the cytosol. UDP-N-acetylmuramoyl-L-alanyl-D-gamma-glutamyl-meso-2,6-diaminopimelate-D-alanine L,D-carboxypeptidase, no gene assigned.
- N-Acetyl-D-glucosamine(anhydrous)N-Acetylmuramyl-tetrapeptide + H2O -> N-Acetyl-D-glucosamine + 1,6-anhydrous-N-Acetylmuramyl-tetrapeptide in the cytosol. N-Acetyl-D-glucosamine(anhydrous)N-Acetylmuramyl-tetrapeptide beta -1,4-N-acetylglucosaminidase, no gene assigned.
- 1,6-anhydrous-N-Acetylmuramyl-tetrapeptide + H2O -> L-alanine-D-glutamate-meso-2,6-diaminoheptanedioate-D-alanine + 1,6-anhydrous-N-Acetylmuramate in the cytosol. Anhydrous-N-Acetylmuramyl-tetrapeptide amidase, encoded by k141_116_62.
- H2O + Two disacharide linked murein units, tetrapeptide corsslinked tetrapeptide (A2pm->D-ala) (middle of chain) -> Two linked disacharide tetrapeptide murein units (uncrosslinked, middle of chain) in the periplasm. Murein D,D-endopeptidase (murein4px4p) (periplasm), encoded by k141_164_4 or k141_79_230.
- Two linked disacharide tetrapeptide murein units (uncrosslinked, middle of chain) -> 2 N-Acetyl-D-glucosamine(anhydrous)N-Acetylmuramyl-tetrapeptide in the periplasm. Murein lytic transglycosylase (murein4p4p) (periplasm), encoded by k141_199_36 or k141_67_18 or k141_79_233 or k141_9_65.
- H2O + Two disacharide linked murein units, pentapeptide corsslinked tripeptide (A2pm->A2pm) (middle of chain) -> Two linked disacharide pentapeptide and tripeptide murein units (uncrosslinked, middle of chain) in the periplasm. Murein L,D-endopeptidase (murein5px3p) (periplasm), encoded by k141_118_15 or k141_180_4 or k141_50_86 or k141_79_230.
- Two linked disacharide tetrapeptide and tripeptide murein units (uncrosslinked, middle of chain) -> N-Acetyl-D-glucosamine(anhydrous)N-Acetylmuramyl-tripeptide + N-Acetyl-D-glucosamine(anhydrous)N-Acetylmuramyl-tetrapeptide in the periplasm. Murein lytic transglycosylase (murein4p3p) (periplasm), encoded by k141_199_36 or k141_67_18 or k141_79_233 or k141_9_65.
- Two linked disacharide tripeptide murein units (uncrosslinked, middle of chain) -> 2 N-Acetyl-D-glucosamine(anhydrous)N-Acetylmuramyl-tripeptide in the periplasm. Murein lytic transglycosylase (murein3p3p) (periplasm), encoded by k141_199_36 or k141_67_18 or k141_79_233 or k141_9_65.